Fatty acid metabolism - Brachyistius frenatus (kelp perch) (part 1 of 2)
KEGG pathway bfre01212
Organism: Brachyistius frenatus (kelp perch) (Eukaryotes > Animals > Fishes > other Teleostei)
Derived from the reference map by orthology, which does not show that the pathway is active here.
Class: Pathway map

## Fatty acid biosynthesis, elongation (module M00083, complete in this genome)
(1) Acetyl-[acyl-carrier protein] + Malonyl-[acyl-carrier protein] => Acetoacetyl-[acp]. Acetyl-[acyl-carrier protein] + Malonyl-[acyl-carrier protein] <=> Acetoacetyl-[acp] + CO2 + Acyl-carrier protein (R04355, EC 2.3.1.179, 2.3.1.85). Catalysed by fatty acid synthase, animal type: fasn (138614442); 3-oxoacyl-[acyl-carrier-protein] synthase II: oxsm (138633129).
(2) Acetoacetyl-[acp] => (3R)-3-Hydroxybutanoyl-[acyl-carrier protein]. (3R)-3-Hydroxybutanoyl-[acyl-carrier protein] + NADP+ <=> Acetoacetyl-[acp] + NADPH + H+ (R04533, EC 2.3.1.85, 1.1.1.-). Catalysed by fatty acid synthase, animal type: fasn; carbonyl reductase 4 / 3-oxoacyl-[acyl-carrier protein] reductase beta subunit: cbr4 (138621334).
(3) (3R)-3-Hydroxybutanoyl-[acyl-carrier protein] => But-2-enoyl-[acyl-carrier protein]. (3R)-3-Hydroxybutanoyl-[acyl-carrier protein] <=> But-2-enoyl-[acyl-carrier protein] + H2O (R04428, EC 2.3.1.85, 4.2.1.-). Catalysed by fatty acid synthase, animal type: fasn; 3-hydroxyacyl-thioester dehydratase, animal type: 138630767.
(4) But-2-enoyl-[acyl-carrier protein] => Butyryl-[acp]. Butyryl-[acp] + NADP+ <=> But-2-enoyl-[acyl-carrier protein] + NADPH + H+ (R04430, EC 2.3.1.85, 1.3.1.-). Catalysed by fatty acid synthase, animal type: fasn; mitochondrial enoyl-[acyl-carrier protein] reductase / trans-2-enoyl-CoA reductase: mecr (138624003).
(5) Butyryl-[acp] + Malonyl-[acyl-carrier protein] => 3-Oxohexanoyl-[acp]. Butyryl-[acp] + Malonyl-[acyl-carrier protein] <=> 3-Oxohexanoyl-[acp] + CO2 + Acyl-carrier protein (R04952, EC 2.3.1.179, 2.3.1.85). Catalysed by fatty acid synthase, animal type: fasn; 3-oxoacyl-[acyl-carrier-protein] synthase II: oxsm.
(6) 3-Oxohexanoyl-[acp] => (3R)-3-Hydroxyhexanoyl-[acyl-carrier protein]. (3R)-3-Hydroxyhexanoyl-[acyl-carrier protein] + NADP+ <=> 3-Oxohexanoyl-[acp] + NADPH + H+ (R04953, EC 2.3.1.85, 1.1.1.-). Catalysed by fatty acid synthase, animal type: fasn; carbonyl reductase 4 / 3-oxoacyl-[acyl-carrier protein] reductase beta subunit: cbr4.
(7) (3R)-3-Hydroxyhexanoyl-[acyl-carrier protein] => trans-Hex-2-enoyl-[acp]. (3R)-3-Hydroxyhexanoyl-[acyl-carrier protein] <=> trans-Hex-2-enoyl-[acp] + H2O (R04954, EC 2.3.1.85, 4.2.1.-). Catalysed by fatty acid synthase, animal type: fasn; 3-hydroxyacyl-thioester dehydratase, animal type: 138630767.
(8) trans-Hex-2-enoyl-[acp] => Hexanoyl-[acp]. Hexanoyl-[acp] + NADP+ <=> trans-Hex-2-enoyl-[acp] + NADPH + H+ (R04956, EC 2.3.1.85, 1.3.1.-). Catalysed by fatty acid synthase, animal type: fasn; mitochondrial enoyl-[acyl-carrier protein] reductase / trans-2-enoyl-CoA reductase: mecr.
(9) Hexanoyl-[acp] + Malonyl-[acyl-carrier protein] => 3-Oxooctanoyl-[acp]. Hexanoyl-[acp] + Malonyl-[acyl-carrier protein] <=> 3-Oxooctanoyl-[acp] + CO2 + Acyl-carrier protein (R04957, EC 2.3.1.179, 2.3.1.85). Catalysed by fatty acid synthase, animal type: fasn; 3-oxoacyl-[acyl-carrier-protein] synthase II: oxsm.
(10) 3-Oxooctanoyl-[acp] => (3R)-3-Hydroxyoctanoyl-[acyl-carrier protein]. (3R)-3-Hydroxyoctanoyl-[acyl-carrier protein] + NADP+ <=> 3-Oxooctanoyl-[acp] + NADPH + H+ (R04536, EC 2.3.1.85, 1.1.1.-). Catalysed by fatty acid synthase, animal type: fasn; carbonyl reductase 4 / 3-oxoacyl-[acyl-carrier protein] reductase beta subunit: cbr4.
(11) (3R)-3-Hydroxyoctanoyl-[acyl-carrier protein] => trans-Oct-2-enoyl-[acp]. (3R)-3-Hydroxyoctanoyl-[acyl-carrier protein] <=> trans-Oct-2-enoyl-[acp] + H2O (R04537, EC 2.3.1.85, 4.2.1.-). Catalysed by fatty acid synthase, animal type: fasn; 3-hydroxyacyl-thioester dehydratase, animal type: 138630767.
(12) trans-Oct-2-enoyl-[acp] => Octanoyl-[acp]. Octanoyl-[acp] + NADP+ <=> trans-Oct-2-enoyl-[acp] + NADPH + H+ (R04959, EC 2.3.1.85, 1.3.1.-). Catalysed by fatty acid synthase, animal type: fasn; mitochondrial enoyl-[acyl-carrier protein] reductase / trans-2-enoyl-CoA reductase: mecr.
(13) Octanoyl-[acp] + Malonyl-[acyl-carrier protein] => 3-Oxodecanoyl-[acp]. Octanoyl-[acp] + Malonyl-[acyl-carrier protein] <=> 3-Oxodecanoyl-[acp] + CO2 + Acyl-carrier protein (R04960, EC 2.3.1.179, 2.3.1.85). Catalysed by fatty acid synthase, animal type: fasn; 3-oxoacyl-[acyl-carrier-protein] synthase II: oxsm.
(14) 3-Oxodecanoyl-[acp] => (3R)-3-Hydroxydecanoyl-[acyl-carrier protein]. (3R)-3-Hydroxydecanoyl-[acyl-carrier protein] + NADP+ <=> 3-Oxodecanoyl-[acp] + NADPH (R04534, EC 2.3.1.85, 1.1.1.-). Catalysed by fatty acid synthase, animal type: fasn; carbonyl reductase 4 / 3-oxoacyl-[acyl-carrier protein] reductase beta subunit: cbr4.
(15) (3R)-3-Hydroxydecanoyl-[acyl-carrier protein] => trans-Dec-2-enoyl-[acp]. (3R)-3-Hydroxydecanoyl-[acyl-carrier protein] <=> trans-Dec-2-enoyl-[acp] + H2O (R04535, EC 2.3.1.85, 4.2.1.-). Catalysed by fatty acid synthase, animal type: fasn; 3-hydroxyacyl-thioester dehydratase, animal type: 138630767.
(16) trans-Dec-2-enoyl-[acp] => Decanoyl-[acp]. Decanoyl-[acp] + NADP+ <=> trans-Dec-2-enoyl-[acp] + NADPH + H+ (R04962, EC 2.3.1.85, 1.3.1.-). Catalysed by fatty acid synthase, animal type: fasn; mitochondrial enoyl-[acyl-carrier protein] reductase / trans-2-enoyl-CoA reductase: mecr.
(17) Decanoyl-[acp] + Malonyl-[acyl-carrier protein] => 3-Oxododecanoyl-[acp]. Decanoyl-[acp] + Malonyl-[acyl-carrier protein] <=> 3-Oxododecanoyl-[acp] + CO2 + Acyl-carrier protein (R04963, EC 2.3.1.179, 2.3.1.85). Catalysed by fatty acid synthase, animal type: fasn; 3-oxoacyl-[acyl-carrier-protein] synthase II: oxsm.
(18) 3-Oxododecanoyl-[acp] => (3R)-3-Hydroxydodecanoyl-[acyl-carrier protein]. (3R)-3-Hydroxydodecanoyl-[acyl-carrier protein] + NADP+ <=> 3-Oxododecanoyl-[acp] + NADPH + H+ (R04964, EC 2.3.1.85, 1.1.1.-). Catalysed by fatty acid synthase, animal type: fasn; carbonyl reductase 4 / 3-oxoacyl-[acyl-carrier protein] reductase beta subunit: cbr4.
(19) (3R)-3-Hydroxydodecanoyl-[acyl-carrier protein] => trans-Dodec-2-enoyl-[acp]. (3R)-3-Hydroxydodecanoyl-[acyl-carrier protein] <=> trans-Dodec-2-enoyl-[acp] + H2O (R04965, EC 2.3.1.85, 4.2.1.-). Catalysed by fatty acid synthase, animal type: fasn; 3-hydroxyacyl-thioester dehydratase, animal type: 138630767.
(20) trans-Dodec-2-enoyl-[acp] => Dodecanoyl-[acyl-carrier protein]. Dodecanoyl-[acyl-carrier protein] + NADP+ <=> trans-Dodec-2-enoyl-[acp] + NADPH + H+ (R04725, EC 2.3.1.85, 1.3.1.-). Catalysed by fatty acid synthase, animal type: fasn; mitochondrial enoyl-[acyl-carrier protein] reductase / trans-2-enoyl-CoA reductase: mecr.
(21) Dodecanoyl-[acyl-carrier protein] + Malonyl-[acyl-carrier protein] => 3-Oxotetradecanoyl-[acp]. Dodecanoyl-[acyl-carrier protein] + Malonyl-[acyl-carrier protein] <=> 3-Oxotetradecanoyl-[acp] + CO2 + Acyl-carrier protein (R04726, EC 2.3.1.179, 2.3.1.85). Catalysed by fatty acid synthase, animal type: fasn; 3-oxoacyl-[acyl-carrier-protein] synthase II: oxsm.
(22) 3-Oxotetradecanoyl-[acp] => (3R)-3-Hydroxytetradecanoyl-[acyl-carrier protein]. (3R)-3-Hydroxytetradecanoyl-[acyl-carrier protein] + NADP+ <=> 3-Oxotetradecanoyl-[acp] + NADPH + H+ (R04566, EC 2.3.1.85, 1.1.1.-). Catalysed by fatty acid synthase, animal type: fasn; carbonyl reductase 4 / 3-oxoacyl-[acyl-carrier protein] reductase beta subunit: cbr4.
(23) (3R)-3-Hydroxytetradecanoyl-[acyl-carrier protein] => trans-Tetradec-2-enoyl-[acp]. (3R)-3-Hydroxytetradecanoyl-[acyl-carrier protein] <=> trans-Tetradec-2-enoyl-[acp] + H2O (R04568, EC 2.3.1.85, 4.2.1.-). Catalysed by fatty acid synthase, animal type: fasn; 3-hydroxyacyl-thioester dehydratase, animal type: 138630767.
(24) trans-Tetradec-2-enoyl-[acp] => Tetradecanoyl-[acp]. Tetradecanoyl-[acp] + NADP+ <=> trans-Tetradec-2-enoyl-[acp] + NADPH + H+ (R04967, EC 2.3.1.85, 1.3.1.-). Catalysed by fatty acid synthase, animal type: fasn; mitochondrial enoyl-[acyl-carrier protein] reductase / trans-2-enoyl-CoA reductase: mecr.
(25) Tetradecanoyl-[acp] + Malonyl-[acyl-carrier protein] => 3-Oxohexadecanoyl-[acp]. Tetradecanoyl-[acp] + Malonyl-[acyl-carrier protein] <=> 3-Oxohexadecanoyl-[acp] + CO2 + Acyl-carrier protein (R04968, EC 2.3.1.179, 2.3.1.85). Catalysed by fatty acid synthase, animal type: fasn; 3-oxoacyl-[acyl-carrier-protein] synthase II: oxsm.
(26) 3-Oxohexadecanoyl-[acp] => (3R)-3-Hydroxypalmitoyl-[acyl-carrier protein]. (3R)-3-Hydroxypalmitoyl-[acyl-carrier protein] + NADP+ <=> 3-Oxohexadecanoyl-[acp] + NADPH + H+ (R04543, EC 2.3.1.85, 1.1.1.-). Catalysed by fatty acid synthase, animal type: fasn; carbonyl reductase 4 / 3-oxoacyl-[acyl-carrier protein] reductase beta subunit: cbr4.
(27) (3R)-3-Hydroxypalmitoyl-[acyl-carrier protein] => trans-Hexadec-2-enoyl-[acp]. (3R)-3-Hydroxypalmitoyl-[acyl-carrier protein] <=> trans-Hexadec-2-enoyl-[acp] + H2O (R04544, EC 2.3.1.85, 4.2.1.-). Catalysed by fatty acid synthase, animal type: fasn; 3-hydroxyacyl-thioester dehydratase, animal type: 138630767.
(28) trans-Hexadec-2-enoyl-[acp] => Hexadecanoyl-[acp]. Hexadecanoyl-[acp] + NADP+ <=> trans-Hexadec-2-enoyl-[acp] + NADPH + H+ (R04970, EC 2.3.1.85, 1.3.1.-). Catalysed by fatty acid synthase, animal type: fasn; mitochondrial enoyl-[acyl-carrier protein] reductase / trans-2-enoyl-CoA reductase: mecr.

## beta-Oxidation (module M00087, complete in this genome)
(1) Palmitoyl-CoA => trans-Hexadec-2-enoyl-CoA. Palmitoyl-CoA + FAD <=> trans-Hexadec-2-enoyl-CoA + FADH2 (R01279, EC 1.3.3.6, 1.3.8.7, 1.3.8.8, 1.3.8.9). Catalysed by acyl-CoA oxidase: acox1 (138620188), acox3 (138636602); acyl-CoA dehydrogenase: acadm (138615104); long-chain-acyl-CoA dehydrogenase: acadl (138620729); very long chain acyl-CoA dehydrogenase: acadvl (138626173).
(2) trans-Hexadec-2-enoyl-CoA <=> (S)-3-Hydroxyhexadecanoyl-CoA. (S)-3-Hydroxyhexadecanoyl-CoA <=> trans-Hexadec-2-enoyl-CoA + H2O (R04738, EC 4.2.1.17). Catalysed by enoyl-CoA hydratase: echs1 (138632372); enoyl-CoA hydratase / 3-hydroxyacyl-CoA dehydrogenase / 3,2-trans-enoyl-CoA isomerase: ehhadh (138620941); enoyl-CoA hydratase / long-chain 3-hydroxyacyl-CoA dehydrogenase: hadhab (138634296).
(3) (S)-3-Hydroxyhexadecanoyl-CoA <=> 3-Oxopalmitoyl-CoA. (S)-3-Hydroxyhexadecanoyl-CoA + NAD+ <=> 3-Oxopalmitoyl-CoA + NADH + H+ (R04737, EC 1.1.1.211, 1.1.1.35). Catalysed by 3-hydroxyacyl-CoA dehydrogenase: hadh (138615610); enoyl-CoA hydratase / 3-hydroxyacyl-CoA dehydrogenase / 3,2-trans-enoyl-CoA isomerase: ehhadh; enoyl-CoA hydratase / long-chain 3-hydroxyacyl-CoA dehydrogenase: hadhab.
(4) 3-Oxopalmitoyl-CoA <=> Tetradecanoyl-CoA + Acetyl-CoA. Tetradecanoyl-CoA + Acetyl-CoA <=> CoA + 3-Oxopalmitoyl-CoA (R03991, EC 2.3.1.16). Catalysed by acetyl-CoA acyltransferase 2: acaa2 (138626267); acetyl-CoA acyltransferase: hadhb (138630875); acetyl-CoA acyltransferase 1: acaa1 (138629875).
(5) Tetradecanoyl-CoA => trans-Tetradec-2-enoyl-CoA. Tetradecanoyl-CoA + FAD <=> trans-Tetradec-2-enoyl-CoA + FADH2 (R03990, EC 1.3.3.6, 1.3.8.7, 1.3.8.8, 1.3.8.9). Catalysed by acyl-CoA oxidase: acox1, acox3; acyl-CoA dehydrogenase: acadm; long-chain-acyl-CoA dehydrogenase: acadl; very long chain acyl-CoA dehydrogenase: acadvl.
(6) trans-Tetradec-2-enoyl-CoA <=> (S)-3-Hydroxytetradecanoyl-CoA. (S)-3-Hydroxytetradecanoyl-CoA <=> trans-Tetradec-2-enoyl-CoA + H2O (R04740, EC 4.2.1.17). Catalysed by enoyl-CoA hydratase: echs1; enoyl-CoA hydratase / 3-hydroxyacyl-CoA dehydrogenase / 3,2-trans-enoyl-CoA isomerase: ehhadh; enoyl-CoA hydratase / long-chain 3-hydroxyacyl-CoA dehydrogenase: hadhab.
(7) (S)-3-Hydroxytetradecanoyl-CoA <=> 3-Oxotetradecanoyl-CoA. (S)-3-Hydroxytetradecanoyl-CoA + NAD+ <=> 3-Oxotetradecanoyl-CoA + NADH (R04739, EC 1.1.1.211, 1.1.1.35). Catalysed by 3-hydroxyacyl-CoA dehydrogenase: hadh; enoyl-CoA hydratase / 3-hydroxyacyl-CoA dehydrogenase / 3,2-trans-enoyl-CoA isomerase: ehhadh; enoyl-CoA hydratase / long-chain 3-hydroxyacyl-CoA dehydrogenase: hadhab.
(8) 3-Oxotetradecanoyl-CoA <=> Lauroyl-CoA + Acetyl-CoA. Lauroyl-CoA + Acetyl-CoA <=> CoA + 3-Oxotetradecanoyl-CoA (R03858, EC 2.3.1.16). Catalysed by acetyl-CoA acyltransferase 2: acaa2; acetyl-CoA acyltransferase: hadhb; acetyl-CoA acyltransferase 1: acaa1.
(9) Lauroyl-CoA => 2-trans-Dodecenoyl-CoA. Lauroyl-CoA + FAD <=> 2-trans-Dodecenoyl-CoA + FADH2 (R03857, EC 1.3.3.6, 1.3.8.7, 1.3.8.8). Catalysed by acyl-CoA oxidase: acox1, acox3; acyl-CoA dehydrogenase: acadm; long-chain-acyl-CoA dehydrogenase: acadl.
(10) 2-trans-Dodecenoyl-CoA <=> (S)-3-Hydroxydodecanoyl-CoA. (S)-3-Hydroxydodecanoyl-CoA <=> 2-trans-Dodecenoyl-CoA + H2O (R04170, EC 4.2.1.17). Catalysed by enoyl-CoA hydratase: echs1; enoyl-CoA hydratase / 3-hydroxyacyl-CoA dehydrogenase / 3,2-trans-enoyl-CoA isomerase: ehhadh; enoyl-CoA hydratase / long-chain 3-hydroxyacyl-CoA dehydrogenase: hadhab.
(11) (S)-3-Hydroxydodecanoyl-CoA <=> 3-Oxododecanoyl-CoA. (S)-3-Hydroxydodecanoyl-CoA + NAD+ <=> 3-Oxododecanoyl-CoA + NADH + H+ (R04741, EC 1.1.1.211, 1.1.1.35). Catalysed by 3-hydroxyacyl-CoA dehydrogenase: hadh; enoyl-CoA hydratase / 3-hydroxyacyl-CoA dehydrogenase / 3,2-trans-enoyl-CoA isomerase: ehhadh; enoyl-CoA hydratase / long-chain 3-hydroxyacyl-CoA dehydrogenase: hadhab.
(12) 3-Oxododecanoyl-CoA <=> Decanoyl-CoA + Acetyl-CoA. Decanoyl-CoA + Acetyl-CoA <=> CoA + 3-Oxododecanoyl-CoA (R04742, EC 2.3.1.16). Catalysed by acetyl-CoA acyltransferase 2: acaa2; acetyl-CoA acyltransferase: hadhb; acetyl-CoA acyltransferase 1: acaa1.
(13) Decanoyl-CoA => trans-Dec-2-enoyl-CoA. Decanoyl-CoA + FAD <=> trans-Dec-2-enoyl-CoA + FADH2 (R04754, EC 1.3.3.6, 1.3.8.7, 1.3.8.8). Catalysed by acyl-CoA oxidase: acox1, acox3; acyl-CoA dehydrogenase: acadm; long-chain-acyl-CoA dehydrogenase: acadl.
(14) trans-Dec-2-enoyl-CoA <=> (S)-Hydroxydecanoyl-CoA. (S)-Hydroxydecanoyl-CoA <=> trans-Dec-2-enoyl-CoA + H2O (R04744, EC 4.2.1.17). Catalysed by enoyl-CoA hydratase: echs1; enoyl-CoA hydratase / 3-hydroxyacyl-CoA dehydrogenase / 3,2-trans-enoyl-CoA isomerase: ehhadh; enoyl-CoA hydratase / long-chain 3-hydroxyacyl-CoA dehydrogenase: hadhab.
(15) (S)-Hydroxydecanoyl-CoA <=> 3-Oxodecanoyl-CoA. (S)-Hydroxydecanoyl-CoA + NAD+ <=> 3-Oxodecanoyl-CoA + NADH + H+ (R04743, EC 1.1.1.211, 1.1.1.35). Catalysed by 3-hydroxyacyl-CoA dehydrogenase: hadh; enoyl-CoA hydratase / 3-hydroxyacyl-CoA dehydrogenase / 3,2-trans-enoyl-CoA isomerase: ehhadh; enoyl-CoA hydratase / long-chain 3-hydroxyacyl-CoA dehydrogenase: hadhab.
(16) 3-Oxodecanoyl-CoA <=> Octanoyl-CoA + Acetyl-CoA. Octanoyl-CoA + Acetyl-CoA <=> CoA + 3-Oxodecanoyl-CoA (R03778, EC 2.3.1.16). Catalysed by acetyl-CoA acyltransferase 2: acaa2; acetyl-CoA acyltransferase: hadhb; acetyl-CoA acyltransferase 1: acaa1.
(17) Octanoyl-CoA => trans-Oct-2-enoyl-CoA. Octanoyl-CoA + FAD <=> trans-Oct-2-enoyl-CoA + FADH2 (R03777, EC 1.3.3.6, 1.3.8.7, 1.3.8.8). Catalysed by acyl-CoA oxidase: acox1, acox3; acyl-CoA dehydrogenase: acadm; long-chain-acyl-CoA dehydrogenase: acadl.
(18) trans-Oct-2-enoyl-CoA <=> (S)-3-Hydroxyoctanoyl-CoA. (S)-3-Hydroxyoctanoyl-CoA <=> trans-Oct-2-enoyl-CoA + H2O (R04746, EC 4.2.1.17). Catalysed by enoyl-CoA hydratase: echs1; enoyl-CoA hydratase / 3-hydroxyacyl-CoA dehydrogenase / 3,2-trans-enoyl-CoA isomerase: ehhadh; enoyl-CoA hydratase / long-chain 3-hydroxyacyl-CoA dehydrogenase: hadhab.
(19) (S)-3-Hydroxyoctanoyl-CoA <=> 3-Oxooctanoyl-CoA. (S)-3-Hydroxyoctanoyl-CoA + NAD+ <=> 3-Oxooctanoyl-CoA + NADH + H+ (R04745, EC 1.1.1.211, 1.1.1.35). Catalysed by 3-hydroxyacyl-CoA dehydrogenase: hadh; enoyl-CoA hydratase / 3-hydroxyacyl-CoA dehydrogenase / 3,2-trans-enoyl-CoA isomerase: ehhadh; enoyl-CoA hydratase / long-chain 3-hydroxyacyl-CoA dehydrogenase: hadhab.
(20) 3-Oxooctanoyl-CoA <=> Hexanoyl-CoA + Acetyl-CoA. Hexanoyl-CoA + Acetyl-CoA <=> CoA + 3-Oxooctanoyl-CoA (R04747, EC 2.3.1.16). Catalysed by acetyl-CoA acyltransferase 2: acaa2; acetyl-CoA acyltransferase: hadhb; acetyl-CoA acyltransferase 1: acaa1.
(21) Hexanoyl-CoA => trans-Hex-2-enoyl-CoA. Hexanoyl-CoA + FAD <=> trans-Hex-2-enoyl-CoA + FADH2 (R04751, EC 1.3.3.6, 1.3.8.1, 1.3.8.5, 1.3.8.7, 1.3.8.8). Catalysed by acyl-CoA oxidase: acox1, acox3; butyryl-CoA dehydrogenase: acads (138622310); acyl-CoA dehydrogenase: acadm; long-chain-acyl-CoA dehydrogenase: acadl; short-chain 2-methylacyl-CoA dehydrogenase: acadsb (138617149).
(22) trans-Hex-2-enoyl-CoA <=> (S)-Hydroxyhexanoyl-CoA. (S)-Hydroxyhexanoyl-CoA <=> trans-Hex-2-enoyl-CoA + H2O (R04749, EC 4.2.1.17). Catalysed by enoyl-CoA hydratase: echs1; enoyl-CoA hydratase / 3-hydroxyacyl-CoA dehydrogenase / 3,2-trans-enoyl-CoA isomerase: ehhadh; enoyl-CoA hydratase / long-chain 3-hydroxyacyl-CoA dehydrogenase: hadhab.
(23) (S)-Hydroxyhexanoyl-CoA <=> 3-Oxohexanoyl-CoA. (S)-Hydroxyhexanoyl-CoA + NAD+ <=> 3-Oxohexanoyl-CoA + NADH + H+ (R04748, EC 1.1.1.211, 1.1.1.35). Catalysed by 3-hydroxyacyl-CoA dehydrogenase: hadh; enoyl-CoA hydratase / 3-hydroxyacyl-CoA dehydrogenase / 3,2-trans-enoyl-CoA isomerase: ehhadh; enoyl-CoA hydratase / long-chain 3-hydroxyacyl-CoA dehydrogenase: hadhab.
